Burkholderia.gladioli_16_model (LanCong07/maize), a genome-scale metabolic model of Burkholderia gladioli: subsystems with one or two reactions
The model file names no subsystems; reactions are grouped by the subsystem or pathway that their identifiers have in BiGG, VMH, KEGG or MetaCyc, so a group may be only a fragment of its pathway.

Benzoate degradation
1. 3-oxoadipyl-CoA thiolase, EC 2.3.1.16, 2.3.1.174
   CoA + 3-Oxoadipyl-CoA → Acetyl-CoA + Succinyl-CoA  (cytosol)
2. 4 carboxymuconolactone decarboxylase, EC 4.1.1.44
   4-Carboxymuconolactone + H+ → 5-Oxo-4,5-dihydrofuran-2-acetate + CO2  (cytosol)

Aromatic Acid Breakdown
1. Aldehyde dehydrogenase  4 hydroxyphenylacetaldehyde  NAD, EC 1.2.1.53
   4-Hydroxyphenylacetaldehyde + H2O + NAD+ ⇌ 4-Hydroxyphenylacetate + 2 H+ + NADH  (cytosol)

Alternate Carbon, Ascorbate and Aldarate Metabolism
1. 5 dehydro 4 deoxyglucarate dehydratase   decarboxylating
   5-Dehydro-4-deoxy-D-glucarate + H+ → 2 5 Dioxopentanoate + CO2 + H2O  (cytosol)
2. Ketoglutarate semialdehyde dehydrogenase
   2 5 Dioxopentanoate + H2O + NADP+ ⇌ 2-Oxoglutarate + 2 H+ + NADPH  (cytosol)

Transport, ABC system
1. L oxoproline transport via ABC system
   5-Oxoproline [periplasm] + ATP [cytosol] + H2O [cytosol] → 5-Oxoproline [cytosol] + ADP [cytosol] + H+ [cytosol] + Phosphate [cytosol]

Carbohydrate Metabolism
1. Acetolactate decarboxylase, EC 4.1.1.5
   (S)-2-Acetolactate + H+ → R Acetoin + CO2  (cytosol)
2. NAD synthase (nh3)
   ATP + Deamino-NAD+ + Ammonium → AMP + NAD+ + Diphosphate + H+  (cytosol)

Glycolysis/Gluconeogensis/Butanoate metabolism
1. Acetolactate synthase (step 1)
   H+ + Pyruvate + Thiamine diphosphate → 2-(alpha-Hydroxyethyl)thiamine diphosphate + CO2  (cytosol)

Amino acid metabolism: Valine, Leucine and Isoleucine biosynthesis
1. Acetolactate synthase (step 2)
   2-(alpha-Hydroxyethyl)thiamine diphosphate + Pyruvate → (S)-2-Acetolactate + Thiamine diphosphate  (cytosol)
   Genes: bin1_fa_8

Lipids
1. Acyl-CoA dehydrogenase (hexadecanoyl-CoA)
   NAD+ + Palmitoyl-CoA (n-C16:0CoA) ⇌ H+ + Trans-Hexadec-2-enoyl-CoA + NADH  (cytosol)
   Genes: bin1_fa_65

Alternate Carbon, Butanediol Metabolism
1. Acetoin dehydrogenase
   R Acetoin + CoA + NAD+ → Acetaldehyde + Acetyl-CoA + H+ + NADH  (cytosol)

Coenzymes and prosthetic groups
1. 4 amino 5 hydroxymethyl 2 methylpyrimidine synthetase
   5-amino-1-(5-phospho-D-ribosyl)imidazole + H2O → 4-Amino-5-hydroxymethyl-2-methylpyrimidine + Glycolaldehyde + 0.5 O2 + Phosphate  (cytosol)
   Genes: bin1_fa_10

TCA cycle
1. Pyruvate dehydrogenase (dihydrolipoamide dehydrogenase) reversible, EC 1.8.1.4
   Dihydrolipoamide + NAD+ → H+ + Lipoamide + NADH  (cytosol)
2. Oxoglutarate dehydrogenase (lipoamide), EC 1.2.4.2
   2-Oxoglutarate + H+ + Lipoamide ⇌ CO2 + S Succinyldihydrolipoamide  (cytosol)
   Genes: bin1_fa_59

Alanine and Aspartate Metabolism
1. L-alanine transaminase, EC 2.6.1.2
   2-Oxoglutarate + L-Alanine ⇌ L-Glutamate + Pyruvate  (cytosol)
2. D-Amino acid dehydrogenase, EC 1.4.99.1
   D-Alanine + FAD + H2O → FADH2 + Ammonium + Pyruvate  (cytosol)
   Genes: bin1_fa_61

Methylglyoxal Metabolism
1. Aldose reductase (methylglyoxal), EC 1.1.1.-
   H+ + Methylglyoxal + NADPH → Acetol cytosol + NADP+  (cytosol)
   Genes: bin1_fa_14 or bin1_fa_64

Threonine and Lysine Metabolism
1. Aspartate-semialdehyde dehydrogenase, EC 1.2.1.11
   L-Aspartate 4-semialdehyde + NADP+ + Phosphate ⇌ 4-Phospho-L-aspartate + H+ + NADPH  (cytosol)
2. Aspartate kinase, EC 2.7.2.4
   L-Aspartate + ATP ⇌ 4-Phospho-L-aspartate + ADP  (cytosol)

Alternate Carbon and Nitrogen source, Ectoine Metabolism
1. L aspartate semialdehyde dehydrogenase  NADP
   L-Aspartate 4-semialdehyde + H2O + NADP+ → L-Aspartate + 2 H+ + NADPH  (cytosol)
   Genes: bin1_fa_28

Phenylalanine, tyrosine and tryptophan biosynthesis
1. C4HP
   3-(4-Hydroxyphenyl)pyruvate + H+ ⇌ 4-Hydroxyphenylacetaldehyde + CO2  (cytosol)

ROS Detoxification
1. Catalase, EC 1.11.1.21, 1.11.1.6
   2 Hydrogen peroxide → 2 H2O + O2  (cytosol)

Alternate Carbon and Nitrogen source, Amines and Polyamines Metabolism
1. Creatinase
   Creatine cytosol + H2O → Sarcosine + Urea  (cytosol)
2. Sarcosine oxidase  tetrahydrofolate dependent
   O2 + Sarcosine + 5,6,7,8-Tetrahydrofolate → Glycine + Hydrogen peroxide + 5,10-Methylenetetrahydrofolate  (cytosol)
   Genes: bin1_fa_24

Nucleotide Metabolism
1. CTP synthase  NH3, EC 6.3.4.2
   ATP + Ammonium + UTP → ADP + CTP + 2 H+ + Phosphate  (cytosol)

Fructose and mannose metabolism
1. D Fructose 1 phosphate D glyceraldehyde 3 phosphate lyase, EC 4.1.2.13
   D-Fructose 1-phosphate ⇌ Dihydroxyacetone phosphate + D-Glyceraldehyde  (cytosol)
   Genes: bin1_fa_85

Methane metabolism
1. Formate dehydrogenase, EC 1.2.1.2
   Formate + NAD+ → CO2 + NADH  (cytosol)
   Genes: bin1_fa_78 or bin1_fa_87

Inorganic Ion Transport and Metabolism
1. FMNH2-dependent monooxygenase (methanesulfonate), EC 1.14.14.34, 1.14.14.5
   Reduced FMN + Methanesulfonate + O2 → Formaldehyde + FMN C17H19N4O9P + H2O + H+ + Sulfite  (cytosol)
   Genes: bin1_fa_57
2. Hydrogen sulfide oxidation
   Hydrogen sulfide + 2 O2 → 2 H+ + Sulfate  (cytosol)
   Genes: none (spontaneous)

Phosphate and sulfur
1. FmnRD dependent monooxygenase  methanesulfonate
   Flavin mononucleotide reduced C17H21N4O9P + Methanesulfonate + O2 → Formaldehyde + FMN C17H19N4O9P + H2O + H+ + Sulfite  (cytosol)
   Genes: bin1_fa_57

Sulfur metabolism
1. FMNH2 dependent monooxygenase
   Reduced FMN + O2 + Taurine → Aminoacetaldehyde + FMN C17H19N4O9P + H2O + H+ + Sulfite  (cytosol)
   Genes: bin1_fa_57
2. Metanesulfonate reductase  NADPH2, EC 1.8.2.2
   Methanethiol + 3 H2O + 3 NADP+ ⇌ 4 H+ + Methanesulfonate + 3 NADPH  (cytosol)

Iron uptake and metabolism
1. Ferripyoverdine complex formation  P putida KT2440 specific
   Iron (Fe3+) + Pyoverdine P putida specific ⇌ Ferrypyoverdine P putida KT2440 specific  (extracellular space)
   Genes: none (spontaneous)

Membrane bioenergetics
1. FMN reductase  NADPH dependent
   FMN C17H19N4O9P + H+ + NADPH → Flavin mononucleotide reduced C17H21N4O9P + NADP+  (cytosol)

PEP-dependent transporter
1. FUCpts
   L-fuculose [extracellular space] + Phosphoenolpyruvate [cytosol] → L-Fuculose 1-phosphate [cytosol] + Pyruvate [cytosol]
2. UACCpts
   H2O [cytosol] + Phosphoenolpyruvate [cytosol] + UDP-N-acetyl-3-O-(1-carboxyvinyl)-D-glucosamine [extracellular space] → 3 H+ [cytosol] + Phosphate [cytosol] + Pyruvate [cytosol] + UDP-N-acetyl-3-O-(1-carboxyvinyl)-D-glucosamine [cytosol]

Central Metabolism
1. Glycerol-3-phosphate dehydrogenase (FAD), EC 1.1.5.3, 1.1.99.5
   FAD + Glycerol 3-phosphate ⇌ Dihydroxyacetone phosphate + FADH2  (cytosol)
2. Isobutyryl-CoA mutase, EC 5.4.99.13
   Butanoyl-CoA ⇌ Isobutyryl-CoA  (cytosol)

Glycolysis
1. Gluconate 2 dehydrogenase  periplasm
   D-Gluconate [periplasm] + Ubiquinone-8 [cytosol] ⇌ 2-Dehydro-D-gluconate [periplasm] + Ubiquinol-8 [cytosol]
   Genes: bin1_fa_14

Lysine degradation
1. GCDH
   Glutaryl-CoA mitochondria ⇌ Crotonoyl-CoA + CO2 + H+  (cytosol)
   Genes: bin1_fa_51
2. OGDE1
   2 Oxoadipate + Lipoamide + H+ → S-Glutaryldihydrolipoamide + CO2  (cytosol)
   Genes: bin1_fa_59

Lysine metabolism
1. Glutaryl CoAdihydrolipoamide S succinyltransferase, EC 2.3.1.61
   S-Glutaryldihydrolipoamide + CoA ⇌ Dihydrolipoamide + Glutaryl-CoA mitochondria  (cytosol)
   Genes: bin1_fa_59
2. Glutaryl-CoA dehydrogenase (citosol), EC 1.3.8.6, 1.3.99.7
   FAD + Glutaryl-CoA mitochondria + H+ → Crotonoyl-CoA + CO2 + FADH2  (cytosol)
   Genes: bin1_fa_51

Putative Transporters
1. D-glucarate transport via proton symport, reversible
   D-Glucarate [extracellular space] + H+ [extracellular space] → D-Glucarate [cytosol] + H+ [cytosol]

Glutamate metabolism
1. Glutamate synthase  NADH2, EC 1.4.1.14
   2-Oxoglutarate + L-Glutamine + H+ + NADH → 2 L-Glutamate + NAD+  (cytosol)
   Genes: bin1_fa_73
2. Glutamate synthase (NADPH), EC 1.4.1.13
   2-Oxoglutarate + L-Glutamine + H+ + NADPH → 2 L-Glutamate + NADP+  (cytosol)
   Genes: bin1_fa_73

Glyoxylate Metabolism
1. Glyoxalate carboligase, EC 4.1.1.47
   2 Glyoxylate + H+ → 2-Hydroxy-3-oxopropanoate + CO2  (cytosol)
   Genes: bin1_fa_79
2. OXACOAL, EC 6.2.1.8
   ATP + CoA + Oxalate ⇌ AMP + Oxalyl-CoA + Diphosphate  (cytosol)

Glycerolipid metabolism
1. D-Glyceraldehyde dehydrogenase, EC 1.2.1.3
   D-Glyceraldehyde + H2O + NAD+ → (R)-Glycerate + 2 H+ + NADH  (cytosol)
   Genes: bin1_fa_86

Lipid Metabolism
1. Glycerophosphodiester phosphodiesterase (Glycerophosphoglycerol)
   Glycerophosphoglycerol [extracellular space] + H2O [cytosol] → Glycerol 3-phosphate [cytosol] + Glycerol [cytosol] + H+ [cytosol]

Lysine biosynthesis
1. HCITI
   2 Hydroxybutane 1 2 4 tricarboxylate C7H7O7 ⇌ Homoisocitrate C7H7O7  (cytosol)
2. HICITD
   Homoisocitrate C7H7O7 + NAD+ ⇌ 2 Oxoadipate + CO2 + 3 H+ + NADH  (cytosol)

Vitamins and Cofactor Biosynthesis
1. Hydroxymethylpyrimidine kinase (CTP)
   4-Amino-5-hydroxymethyl-2-methylpyrimidine + CTP → 4-Amino-2-methyl-5-phosphomethylpyrimidine + CDP + H+  (cytosol)

Anaplerotic Reactions
1. Malic enzyme (NAD), EC 1.1.1.38, 1.1.1.39
   L-Malate + NAD+ → CO2 + NADH + Pyruvate  (cytosol)
   Genes: bin1_fa_13
2. Malic enzyme (NADP), EC 1.1.1.40
   L-Malate + NADP+ → CO2 + NADPH + Pyruvate  (cytosol)
   Genes: bin1_fa_13

Propanoate metabolism
1. (S)-Methylmalonate semialdehyde:NAD+ oxidoreductase (CoA-propanoylating), EC 1.2.1.27
   CoA + (S)-Methylmalonate semialdehyde + NAD+ → CO2 + NADH + Propanoyl-CoA  (cytosol)

Nicotinate and nicotinamide metabolism
1. NAPRTase (rev), EC 2.4.2.11
   H+ + Nicotinate + 5-Phospho-alpha-D-ribose 1-diphosphate ⇌ Nicotinate D-ribonucleotide + Diphosphate  (cytosol)

Redox Metabolism
1. Nitronate Monooxygenase
   Ethanolamine + Reduced FMN + O2 → Acetaldehyde + FMN C17H19N4O9P + Nitrite + 6 H+  (cytosol)
   Genes: bin1_fa_53

Glutathione metabolism
1. 5-Oxoproline amidohydrolase (ATP-hydrolysing) (ir), EC 3.5.2.9
   5-Oxoproline + ATP + 2 H2O → ADP + L-Glutamate + H+ + Phosphate  (cytosol)
   Genes: bin1_fa_19

Gluconeogenesis
1. Pyruvate dehydrogenase (lipoamide), EC 1.2.4.1
   H+ + Lipoamide + Pyruvate → S-Acetyldihydrolipoamide + CO2  (cytosol)
   Genes: bin1_fa_8

Purine metabolism (De novo)
1. Phosphoribosylformylglycinamidine cyclo-ligase, EC 6.3.3.1
   ATP + 2-(Formamido)-N1-(5-phospho-D-ribosyl)acetamidine → ADP + 5-amino-1-(5-phospho-D-ribosyl)imidazole + Phosphate + H+  (cytosol)

Histidine metabolism
1. Phosphoribosylpyrophosphate synthetase, EC 2.7.6.1
   ATP + Alpha-D-Ribose 5-phosphate ⇌ AMP + H+ + 5-Phospho-alpha-D-ribose 1-diphosphate  (cytosol)

Glycerophospholipid metabolism
1. Sulfite reductase
   5 H+ + 3 NADH + Sulfite → 3 H2O + Hydrogen sulfide + 3 NAD+  (cytosol)

Glyoxylate and dicarboxylate metabolism
1. Serine-glyoxilate aminotransferase, EC 2.6.1.45
   Glyoxylate + L-Serine ⇌ Glycine + Hydroxypyruvate  (cytosol)

Oxidoreduction of electron transfer metabolites
1. Succinyl-coA reductase (NADPH), EC 1.2.1.76
   H+ + NADPH + Succinyl-CoA ⇌ CoA + NADP+ + Succinic semialdehyde  (cytosol)
   Genes: bin1_fa_28

FUM transport
1. Succinate:fumarate antiporter
   Fumarate [extracellular space] + Succinate [cytosol] ⇌ Fumarate [cytosol] + Succinate [extracellular space]

MAL transport
1. SUCMALt
   L-Malate [cytosol] + Succinate [extracellular space] ⇌ L-Malate [extracellular space] + Succinate [cytosol]

Folate biosynthesis
1. 5,6,7,8-Tetrahydrofolate:NAD+ oxidoreductase, EC 1.5.1.3
   Folate + 2 H+ + 2 NADH → 2 NAD+ + 5,6,7,8-Tetrahydrofolate  (cytosol)

Thiamine metabolism
1. Thiamin phosphatase, EC 3.1.3.2
   H2O + Thiamin monophosphate → Phosphate + Thiamin  (cytosol)
2. Thiamine diphosphokinase, EC 2.7.6.2
   ATP + Thiamin → AMP + H+ + Thiamine diphosphate  (cytosol)

Pyrimidine metabolism
1. Thymidylate synthase (FAD dependent), EC 2.1.1.148
   DUMP + H+ + 5,10-Methylenetetrahydrofolate + NADPH → DTMP + NADP+ + 5,6,7,8-Tetrahydrofolate  (cytosol)

Aminosugar metabolism
1. UDP-N-acetyl-D-glucosamine 2-epimerase (Hydrolysis), EC 3.2.1.183, 5.1.3.14, 5.1.3.7
   H2O + UDP-N-acetyl-D-glucosamine ⇌ N-Acetyl-D-mannosamine + H+ + UDP  (cytosol)

Amino sugar and nucleotide sugar metabolism
1. UAGHD
   H+ + NADH + UDP-N-acetyl-3-O-(1-carboxyvinyl)-D-glucosamine → NAD+ + UDP-N-acetylmuramate  (cytosol)

UREA CYCLE
1. Urease, EC 3.5.1.5
   H2O + 2 H+ + Urea → CO2 + 2 Ammonium  (cytosol)
   Genes: bin1_fa_18

Nucleotides and nucleic acids
1. Uricase, EC 1.7.3.3
   2 H2O + O2 + Urate → Allantoin + CO2 + Hydrogen peroxide  (cytosol)

Biomass and maintenance functions
1. ATP maintenance requirement, EC 3.6.1.15, 3.6.1.3, 3.6.1.5
   ATP + H2O → ADP + H+ + Phosphate  (cytosol)